Pathway: Carbon metabolism - Paenibacillus baekrokdamisoli
KEGG pathway pbk01200
Organism: Paenibacillus baekrokdamisoli (Prokaryotes > Bacteria > Bacilli > Paenibacillus)
Projected from a reference pathway through KEGG orthologs, so not all of it need apply to this organism.
Class: Pathway map

Carbon metabolism is the most basic aspect of life. This map presents an overall view of central carbon metabolism, where the number of carbons is shown for each compound denoted by a circle, excluding a cofactor (CoA, CoM, THF, or THMPT) that is replaced by an asterisk. The map contains carbon utilization pathways of glycolysis (map00010), pentose phosphate pathway (map00030), and citrate cycle (map00020), and six known carbon fixation pathways (map00710 and map00720) as well as some pathways of methane metabolism (map00680). The six carbon fixation pathways are: (1) reductive pentose phosphate cycle (Calvin cycle) in plants and cyanobacteria that perform oxygenic photosynthesis, (2) reductive citrate cycle in photosynthetic green sulfur bacteria and some chemolithoautotrophs, (3) 3-hydroxypropionate bi-cycle in photosynthetic green nonsulfur bacteria, two variants of 4-hydroxybutyrate pathways in Crenarchaeota called (4) hydroxypropionate-hydroxybutyrate cycle and (5) dicarboxylate-hydroxybutyrate cycle, and (6) reductive acetyl-CoA pathway in methanogenic bacteria.

[Pentose phosphate pathway (Pentose phosphate cycle) (module M00004, complete in this genome)]
(1) beta-D-Glucose 6-phosphate => D-Glucono-1,5-lactone 6-phosphate. beta-D-Glucose 6-phosphate + NADP+ <=> D-Glucono-1,5-lactone 6-phosphate + NADPH + H+ (R02736, EC 1.1.1.363, 1.1.1.49). Catalysed by glucose-6-phosphate 1-dehydrogenase: zwf_1 (Back11_15560), zwf_2 (Back11_60650). Alternatively: beta-D-Glucose 6-phosphate + NAD+ <=> D-Glucono-1,5-lactone 6-phosphate + NADH + H+ (R10907, EC 1.1.1.363). Catalysed by glucose-6-phosphate 1-dehydrogenase: zwf_1, zwf_2.
(2) D-Glucono-1,5-lactone 6-phosphate => 6-Phospho-D-gluconate. D-Glucono-1,5-lactone 6-phosphate + H2O <=> 6-Phospho-D-gluconate (R02035, EC 3.1.1.31). Catalysed by 6-phosphogluconolactonase: Back11_08730, Back11_46870.
(3) 6-Phospho-D-gluconate => D-Ribulose 5-phosphate. 6-Phospho-D-gluconate + NADP+ <=> D-Ribulose 5-phosphate + CO2 + NADPH + H+ (R01528, EC 1.1.1.44). Catalysed by 6-phosphogluconate dehydrogenase: gndA_1 (Back11_09420), gndA_2 (Back11_15590). Alternatively: 6-Phospho-D-gluconate + NAD+ <=> D-Ribulose 5-phosphate + CO2 + NADH + H+ (R10221, EC 1.1.1.343). Catalysed by 6-phosphogluconate dehydrogenase: gndA_1, gndA_2.
(4) D-Ribulose 5-phosphate <=> D-Xylulose 5-phosphate (R01529, EC 5.1.3.1). Catalysed by ribulose-phosphate 3-epimerase: rpe_1 (Back11_09970), rpe_2 (Back11_34800).
(5) From the product of step 3: D-Ribulose 5-phosphate <=> D-Ribose 5-phosphate. D-Ribose 5-phosphate <=> D-Ribulose 5-phosphate (R01056, EC 5.3.1.6). Catalysed by ribose 5-phosphate isomerase A: rpiA (Back11_26360); ribose 5-phosphate isomerase B: ywlF (Back11_51820), rpiB (Back11_58430).
(6) D-Ribose 5-phosphate + D-Xylulose 5-phosphate <=> Sedoheptulose 7-phosphate + D-Glyceraldehyde 3-phosphate. Sedoheptulose 7-phosphate + D-Glyceraldehyde 3-phosphate <=> D-Ribose 5-phosphate + D-Xylulose 5-phosphate (R01641, EC 2.2.1.1). Catalysed by transketolase: tkt (Back11_15570), Back11_61280.
(7) Sedoheptulose 7-phosphate + D-Glyceraldehyde 3-phosphate <=> D-Erythrose 4-phosphate + D-Fructose 6-phosphate (R08575, EC 2.2.1.2). Catalysed by transaldolase: tal2_1 (Back11_00670), tal2_2 (Back11_15580).
(8) D-Erythrose 4-phosphate + D-Xylulose 5-phosphate <=> D-Fructose 6-phosphate + D-Glyceraldehyde 3-phosphate. D-Fructose 6-phosphate + D-Glyceraldehyde 3-phosphate <=> D-Erythrose 4-phosphate + D-Xylulose 5-phosphate (R01067, EC 2.2.1.1). Catalysed by transketolase: tkt, Back11_61280.
(9) D-Fructose 6-phosphate <=> alpha-D-Glucose 6-phosphate. alpha-D-Glucose 6-phosphate <=> D-Fructose 6-phosphate (R13199, EC 5.3.1.9). Catalysed by glucose-6-phosphate isomerase: pgi (Back11_61310).
(10) alpha-D-Glucose 6-phosphate <=> beta-D-Glucose 6-phosphate (R02739, EC 5.3.1.9). Catalysed by glucose-6-phosphate isomerase: pgi.

[Glycolysis (Embden-Meyerhof pathway), glucose => pyruvate (module M00001, complete in this genome)]
(1) alpha-D-Glucose => alpha-D-Glucose 6-phosphate. ATP + alpha-D-Glucose <=> ADP + alpha-D-Glucose 6-phosphate (R01786, EC 2.7.1.2). Catalysed by glucokinase: Back11_01910, Back11_34680, glcK (Back11_44810).
(2) alpha-D-Glucose 6-phosphate <=> D-Fructose 6-phosphate. Reaction R13199 (pgi), as in step 9 of module M00004.
(3) D-Fructose 6-phosphate => D-Fructose 1,6-bisphosphate. ATP + D-Fructose 6-phosphate <=> ADP + D-Fructose 1,6-bisphosphate (R00756, EC 2.7.1.11). Catalysed by 6-phosphofructokinase 1: pfkA (Back11_27910).
(4) D-Fructose 1,6-bisphosphate <=> Glycerone phosphate + D-Glyceraldehyde 3-phosphate (R01068, EC 4.1.2.13). Catalysed by fructose-bisphosphate aldolase, class I: fda (Back11_02590); fructose-bisphosphate aldolase, class II: Back11_45090.
(5) Glycerone phosphate <=> D-Glyceraldehyde 3-phosphate. D-Glyceraldehyde 3-phosphate <=> Glycerone phosphate (R01015, EC 5.3.1.1). Catalysed by triosephosphate isomerase (TIM): tpi (Back11_44690).
(6) D-Glyceraldehyde 3-phosphate <=> 3-Phospho-D-glyceroyl phosphate. D-Glyceraldehyde 3-phosphate + Orthophosphate + NAD+ <=> 3-Phospho-D-glyceroyl phosphate + NADH + H+ (R01061, EC 1.2.1.12, 1.2.1.59). Catalysed by glyceraldehyde 3-phosphate dehydrogenase (phosphorylating): gapA (Back11_44710); glyceraldehyde-3-phosphate dehydrogenase (NAD(P)+) (phosphorylating): gapB (Back11_48600). Alternatively: D-Glyceraldehyde 3-phosphate + Orthophosphate + NADP+ <=> 3-Phospho-D-glyceroyl phosphate + NADPH + H+ (R01063, EC 1.2.1.59). Catalysed by glyceraldehyde-3-phosphate dehydrogenase (NAD(P)+) (phosphorylating): gapB.
(7) 3-Phospho-D-glyceroyl phosphate <=> 3-Phospho-D-glycerate. ATP + 3-Phospho-D-glycerate <=> ADP + 3-Phospho-D-glyceroyl phosphate (R01512, EC 2.7.2.3). Catalysed by phosphoglycerate kinase: pgk (Back11_44700).
(8) 3-Phospho-D-glycerate <=> 2-Phospho-D-glycerate. 2-Phospho-D-glycerate <=> 3-Phospho-D-glycerate (R01518, EC 5.4.2.11, 5.4.2.12). Catalysed by 2,3-bisphosphoglycerate-dependent phosphoglycerate mutase: gpmA (Back11_13420), pgm_1 (Back11_17830), pgm_2 (Back11_18070), Back11_57230, Back11_57350; 2,3-bisphosphoglycerate-independent phosphoglycerate mutase: gpmI (Back11_44680); 2,3-bisphosphoglycerate-dependent phosphoglycerate mutase: Back11_23190.
(9) 2-Phospho-D-glycerate <=> Phosphoenolpyruvate. 2-Phospho-D-glycerate <=> Phosphoenolpyruvate + H2O (R00658, EC 4.2.1.11). Catalysed by enolase 1/2/3: eno (Back11_44670).
(10) Phosphoenolpyruvate => Pyruvate. ATP + Pyruvate <=> ADP + Phosphoenolpyruvate (R00200, EC 2.7.1.40). Catalysed by pyruvate kinase: Back11_28270, Back11_40620.

[Citrate cycle (TCA cycle, Krebs cycle) (module M00009, complete in this genome)]
(1) Acetyl-CoA + Oxaloacetate <=> Citrate. Citrate + CoA <=> Acetyl-CoA + H2O + Oxaloacetate (R00351, EC 2.3.3.1, 2.3.3.5). Catalysed by citrate synthase: citZ (Back11_28210); 2-methylcitrate synthase: Back11_35760.
(2) Citrate => Isocitrate. Citrate <=> cis-Aconitate + H2O (R01325, EC 4.2.1.3). Catalysed by aconitate hydratase: citB (Back11_40330). Then: Isocitrate <=> cis-Aconitate + H2O (R01900, EC 4.2.1.3). Catalysed by aconitate hydratase: citB. Alternatively: Citrate <=> Isocitrate (R01324, EC 4.2.1.3). Catalysed by aconitate hydratase: citB.
(3) Isocitrate => 2-Oxoglutarate. Isocitrate + NADP+ <=> Oxalosuccinate + NADPH + H+ (R01899, EC 1.1.1.42). Catalysed by isocitrate dehydrogenase: icd (Back11_28200). Then: Oxalosuccinate <=> 2-Oxoglutarate + CO2 (R00268, EC 1.1.1.42). Catalysed by isocitrate dehydrogenase: icd. Alternatively: Isocitrate + NADP+ <=> 2-Oxoglutarate + CO2 + NADPH + H+ (R00267, EC 1.1.1.42). Catalysed by isocitrate dehydrogenase: icd.
(4) 2-Oxoglutarate + Enzyme N6-(lipoyl)lysine => [Dihydrolipoyllysine-residue succinyltransferase] S-succinyldihydrolipoyllysine. 2-Oxoglutarate + Thiamin diphosphate <=> 3-Carboxy-1-hydroxypropyl-ThPP + CO2 (R00621, EC 1.2.4.2). Catalysed by 2-oxoglutarate dehydrogenase E1 component: odhA (Back11_21100). Then: 3-Carboxy-1-hydroxypropyl-ThPP + Enzyme N6-(lipoyl)lysine <=> [Dihydrolipoyllysine-residue succinyltransferase] S-succinyldihydrolipoyllysine + Thiamin diphosphate (R03316, EC 1.2.4.2). Catalysed by 2-oxoglutarate dehydrogenase E1 component: odhA. Alternatively: 2-Oxoglutarate + Enzyme N6-(lipoyl)lysine <=> [Dihydrolipoyllysine-residue succinyltransferase] S-succinyldihydrolipoyllysine + CO2 (R01700, EC 1.2.4.2). Catalysed by 2-oxoglutarate dehydrogenase E1 component: odhA.
(5) [Dihydrolipoyllysine-residue succinyltransferase] S-succinyldihydrolipoyllysine => Succinyl-CoA + Enzyme N6-(dihydrolipoyl)lysine. Succinyl-CoA + Enzyme N6-(dihydrolipoyl)lysine <=> CoA + [Dihydrolipoyllysine-residue succinyltransferase] S-succinyldihydrolipoyllysine (R02570, EC 2.3.1.61). Catalysed by 2-oxoglutarate dehydrogenase E2 component (dihydrolipoamide succinyltransferase): odhB (Back11_21090).
(6) Enzyme N6-(dihydrolipoyl)lysine => Enzyme N6-(lipoyl)lysine. Enzyme N6-(dihydrolipoyl)lysine + NAD+ <=> Enzyme N6-(lipoyl)lysine + NADH + H+ (R07618, EC 1.8.1.4). Catalysed by dihydrolipoyl dehydrogenase: pdhD_1 (Back11_03250), pdhD_2 (Back11_12630), bfmBC_1 (Back11_24230), bfmBC_2 (Back11_55870).
  Alternative to steps 4-5: 2-Oxoglutarate <=> Succinyl-CoA. 2 Reduced ferredoxin + Succinyl-CoA + CO2 + 2 H+ <=> 2 Oxidized ferredoxin + 2-Oxoglutarate + CoA (R01197, EC 1.2.7.11, 1.2.7.3). Catalysed by 2-oxoglutarate/2-oxoacid ferredoxin oxidoreductase subunit alpha: Back11_21370; 2-oxoglutarate/2-oxoacid ferredoxin oxidoreductase subunit beta: Back11_21360.
(7) Succinyl-CoA <=> Succinate. ATP + Succinate + CoA <=> ADP + Orthophosphate + Succinyl-CoA (R00405, EC 6.2.1.5). Catalysed by succinyl-CoA synthetase alpha subunit: sucD (Back11_22320); succinyl-CoA synthetase beta subunit: sucC (Back11_22330).
(8) Succinate <=> Fumarate. Quinone + Succinate <=> Hydroquinone + Fumarate (R02164, EC 1.3.5.1). Catalysed by succinate dehydrogenase flavoprotein subunit: sdhA_2 (Back11_29750); succinate dehydrogenase iron-sulfur subunit: sdhB_2 (Back11_29740); succinate dehydrogenase cytochrome b subunit: Back11_29760.
(9) Fumarate <=> (S)-Malate. (S)-Malate <=> Fumarate + H2O (R01082, EC 4.2.1.2). Catalysed by fumarate hydratase, class I: fumA (Back11_00830); fumarate hydratase, class II: fumC (Back11_62400).
(10) (S)-Malate => Oxaloacetate. (S)-Malate + NAD+ <=> Oxaloacetate + NADH + H+ (R00342, EC 1.1.1.37). Catalysed by malate dehydrogenase: mdh (Back11_28190). Alternatively: (S)-Malate + Quinone <=> Oxaloacetate + Hydroquinone (R00361, EC 1.1.5.4). Catalysed by malate dehydrogenase (quinone): mqo (Back11_15270).

[Methylcitrate cycle (module M00982, complete in this genome)]
(1) Oxaloacetate + Propanoyl-CoA <=> 2-Methylcitrate. 2-Methylcitrate + CoA <=> Propanoyl-CoA + Oxaloacetate + H2O (R00931, EC 2.3.3.5). Catalysed by 2-methylcitrate synthase: Back11_35760.
(2) 2-Methylcitrate => 2-Methyl-trans-aconitate. Reaction R11263. No gene is listed for this step.
(3) 2-Methyl-trans-aconitate => (Z)-But-2-ene-1,2,3-tricarboxylate. Reaction R11264. No gene is listed for this step.
  Alternative to steps 2-3: 2-Methylcitrate => (Z)-But-2-ene-1,2,3-tricarboxylate. 2-Methylcitrate <=> (Z)-But-2-ene-1,2,3-tricarboxylate + H2O (R04424, EC 4.2.1.79). Catalysed by 2-methylcitrate dehydratase: prpD (Back11_35750).
(4) (Z)-But-2-ene-1,2,3-tricarboxylate <=> (2S,3R)-3-Hydroxybutane-1,2,3-tricarboxylate. (2S,3R)-3-Hydroxybutane-1,2,3-tricarboxylate <=> (Z)-But-2-ene-1,2,3-tricarboxylate + H2O (R04425, EC 4.2.1.99). Catalysed by aconitate hydratase A / 2-methylisocitrate dehydratase: citB.
(5) (2S,3R)-3-Hydroxybutane-1,2,3-tricarboxylate <=> Succinate. (2S,3R)-3-Hydroxybutane-1,2,3-tricarboxylate <=> Pyruvate + Succinate (R00409, EC 4.1.3.30). Catalysed by methylisocitrate lyase: prpB (Back11_35770).
(6) Succinate <=> Fumarate. Reaction R02164 (sdhA_2, sdhB_2, Back11_29760), as in step 8 of module M00009.
(7) Fumarate <=> (S)-Malate. Reaction R01082 (fumA, fumC), as in step 9 of module M00009.
(8) (S)-Malate => Oxaloacetate. Reaction R00342 (mdh), as in step 10 of module M00009. Alternatively: Reaction R00361 (mqo), as in step 10 of module M00009.

[Serine biosynthesis, glycerate-3P => serine (module M00020, complete in this genome)]
(1) 3-Phospho-D-glycerate => 3-Phosphonooxypyruvate. 3-Phospho-D-glycerate + NAD+ <=> 3-Phosphonooxypyruvate + NADH + H+ (R01513, EC 1.1.1.95). Catalysed by D-3-phosphoglycerate dehydrogenase / 2-oxoglutarate reductase: serA (Back11_23790).
(2) 3-Phosphonooxypyruvate => O-Phospho-L-serine. O-Phospho-L-serine + 2-Oxoglutarate <=> 3-Phosphonooxypyruvate + L-Glutamate (R04173, EC 2.6.1.52). Catalysed by phosphoserine aminotransferase: serC_1 (Back11_29390), serC_2 (Back11_58300).
(3) O-Phospho-L-serine => L-Serine. O-Phospho-L-serine + H2O <=> L-Serine + Orthophosphate (R00582, EC 3.1.3.3). Catalysed by phosphoserine phosphatase: ysaA (Back11_12320).

[Cysteine biosynthesis, serine => cysteine (module M00021, complete in this genome)]
(1) L-Serine => O-Acetyl-L-serine. L-Serine + Acetyl-CoA <=> O-Acetyl-L-serine + CoA (R00586, EC 2.3.1.30). Catalysed by serine O-acetyltransferase: Back11_53200.
(2) O-Acetyl-L-serine + Hydrogen sulfide => L-Cysteine. O-Acetyl-L-serine + Hydrogen sulfide <=> L-Cysteine + Acetate (R00897, EC 2.5.1.47). Catalysed by cysteine synthase: cysK_1 (Back11_46640), Back11_60100, cysK_2 (Back11_62700).

[Phosphate acetyltransferase-acetate kinase pathway, acetyl-CoA => acetate (module M00579, complete in this genome)]
(1) Acetyl-CoA <=> Acetyl phosphate. Acetyl-CoA + Orthophosphate <=> CoA + Acetyl phosphate (R00230, EC 2.3.1.8). Catalysed by putative phosphotransacetylase: Back11_21350, Back11_59780.
(2) Acetyl phosphate <=> Acetate. ATP + Acetate <=> ADP + Acetyl phosphate (R00315, EC 2.7.2.1). Catalysed by acetate kinase: ackA (Back11_22900).

[Reductive pentose phosphate cycle (Calvin cycle) (module M00165, partly present)]
(1) CO2 + D-Ribulose 1,5-bisphosphate => 3-Phospho-D-glycerate. Reaction R00024. No gene is listed for this step.
(2) 3-Phospho-D-glycerate <=> 3-Phospho-D-glyceroyl phosphate. Reaction R01512 (pgk), as in step 7 of module M00001.
(3) 3-Phospho-D-glyceroyl phosphate <=> D-Glyceraldehyde 3-phosphate. Reaction R01061 (gapA, gapB), as in step 6 of module M00001. Alternatively: Reaction R01063 (gapB), as in step 6 of module M00001.
(4) D-Glyceraldehyde 3-phosphate <=> Glycerone phosphate. Reaction R01015 (tpi), as in step 5 of module M00001.
(5) D-Glyceraldehyde 3-phosphate + Glycerone phosphate <=> D-Fructose 1,6-bisphosphate. Reaction R01068 (fda, Back11_45090), as in step 4 of module M00001.
(6) D-Fructose 1,6-bisphosphate => D-Fructose 6-phosphate. D-Fructose 1,6-bisphosphate + H2O <=> D-Fructose 6-phosphate + Orthophosphate (R00762, EC 3.1.3.11). Catalysed by fructose-1,6-bisphosphatase II: Back11_00660.
(7) D-Fructose 6-phosphate + D-Glyceraldehyde 3-phosphate <=> D-Erythrose 4-phosphate + D-Xylulose 5-phosphate. Reaction R01067 (tkt, Back11_61280), as in step 8 of module M00004.
(8) D-Erythrose 4-phosphate + Glycerone phosphate => Sedoheptulose 1,7-bisphosphate. Sedoheptulose 1,7-bisphosphate <=> Glycerone phosphate + D-Erythrose 4-phosphate (R01829, EC 4.1.2.13). Catalysed by fructose-bisphosphate aldolase, class I: fda; fructose-bisphosphate aldolase, class II: Back11_45090.
(9) From the product of step 7: D-Erythrose 4-phosphate + D-Fructose 6-phosphate <=> Sedoheptulose 7-phosphate + D-Glyceraldehyde 3-phosphate. Reaction R08575 (tal2_1, tal2_2), as in step 7 of module M00004.
(10) From the product of step 8: Sedoheptulose 1,7-bisphosphate => Sedoheptulose 7-phosphate. Reaction R01845. No gene is listed for this step.
(11) Sedoheptulose 7-phosphate + D-Glyceraldehyde 3-phosphate <=> D-Ribose 5-phosphate + D-Xylulose 5-phosphate. Reaction R01641 (tkt, Back11_61280), as in step 6 of module M00004.
(12) D-Ribose 5-phosphate <=> D-Ribulose 5-phosphate. Reaction R01056 (rpiA, ywlF, rpiB), as in step 5 of module M00004.
(13) From the product of step 11: D-Xylulose 5-phosphate <=> D-Ribulose 5-phosphate. Reaction R01529 (rpe_1, rpe_2), as in step 4 of module M00004.
(14) D-Ribulose 5-phosphate => D-Ribulose 1,5-bisphosphate. Reaction R01523. No gene is listed for this step.

[Reductive citrate cycle (Arnon-Buchanan cycle) (module M00173, partly present)]
(1) Acetyl-CoA <=> Pyruvate. 2 Reduced ferredoxin + Acetyl-CoA + CO2 + 2 H+ <=> 2 Oxidized ferredoxin + Pyruvate + CoA (R01196, EC 1.2.7.1, 1.2.7.11). Catalysed by pyruvate ferredoxin oxidoreductase alpha subunit: Back11_12830; pyruvate ferredoxin oxidoreductase gamma subunit: Back11_12820; 2-oxoglutarate/2-oxoacid ferredoxin oxidoreductase subunit alpha: Back11_21370; 2-oxoglutarate/2-oxoacid ferredoxin oxidoreductase subunit beta: Back11_21360.
(2) Pyruvate => Phosphoenolpyruvate. ATP + Pyruvate + Orthophosphate <=> AMP + Phosphoenolpyruvate + Diphosphate (R00206, EC 2.7.9.1). Catalysed by pyruvate, orthophosphate dikinase: Back11_48620.
(3) Phosphoenolpyruvate => Oxaloacetate. Orthophosphate + Oxaloacetate <=> H2O + Phosphoenolpyruvate + CO2 (R00345, EC 4.1.1.31). Catalysed by phosphoenolpyruvate carboxylase: ppc (Back11_53850).
(4) Oxaloacetate <=> (S)-Malate. Reaction R00342 (mdh), as in step 10 of module M00009.
(5) (S)-Malate <=> Fumarate. Reaction R01082 (fumA, fumC), as in step 9 of module M00009.
(6) Fumarate <=> Succinate. Reaction R02164 (sdhA_2, sdhB_2, Back11_29760), as in step 8 of module M00009.
(7) Succinate <=> Succinyl-CoA. Reaction R00405 (sucD, sucC), as in step 7 of module M00009.
(8) Succinyl-CoA <=> 2-Oxoglutarate. Reaction R01197 (Back11_21370, Back11_21360), as in the alternative to steps 4-5 of module M00009.
(9) 2-Oxoglutarate <=> Isocitrate. Reaction R00267 (icd), as in step 3 of module M00009.
(10) Isocitrate => cis-Aconitate. Reaction R01900 (citB), as in step 2 of module M00009.
(11) cis-Aconitate => Citrate. Reaction R01325 (citB), as in step 2 of module M00009.
(12) Citrate => (3S)-Citryl-CoA. Reaction R01322. No gene is listed for this step.
(13) (3S)-Citryl-CoA => Oxaloacetate + Acetyl-CoA. Reaction R00354. No gene is listed for this step.

[Formaldehyde assimilation, serine pathway (module M00346, partly present)]
(1) Glycine => L-Serine. 5,10-Methylenetetrahydrofolate + Glycine + H2O <=> Tetrahydrofolate + L-Serine (R00945, EC 2.1.2.1). Catalysed by glycine hydroxymethyltransferase: glyA (Back11_51840).
(2) L-Serine => Hydroxypyruvate. Reaction R00588. No gene is listed for this step.
(3) Hydroxypyruvate => D-Glycerate. D-Glycerate + NAD+ <=> Hydroxypyruvate + NADH + H+ (R01388, EC 1.1.1.29). Catalysed by glycerate dehydrogenase: hprA (Back11_22730).
(4) D-Glycerate => 2-Phospho-D-glycerate. Reaction R08572. No gene is listed for this step.
(5) 2-Phospho-D-glycerate <=> Phosphoenolpyruvate. Reaction R00658 (eno), as in step 9 of module M00001.
(6) Phosphoenolpyruvate => Oxaloacetate. Reaction R00345 (ppc), as in step 3 of module M00173.
(7) Oxaloacetate <=> (S)-Malate. Reaction R00342 (mdh), as in step 10 of module M00009.
(8) (S)-Malate => L-Malyl-CoA. Reaction R01256. No gene is listed for this step.
(9) L-Malyl-CoA <=> Glyoxylate. Reaction R00473. No gene is listed for this step.
(10) Glyoxylate => Glycine. Reaction R00588. No gene is listed for this step.

[Glycine cleavage system (module M00621, partly present)]
(1) Glycine + Lipoylprotein <=> [Protein]-S8-aminomethyldihydrolipoyllysine + CO2 (R03425, EC 1.4.4.2). Catalysed by glycine cleavage system P protein (glycine dehydrogenase) subunit 1: Back11_37540; glycine cleavage system P protein (glycine dehydrogenase) subunit 2: Back11_37530.
(2) [Protein]-S8-aminomethyldihydrolipoyllysine + Tetrahydrofolate => Dihydrolipoylprotein + 5,10-Methylenetetrahydrofolate + Ammonia. Reaction R04125. No gene is listed for this step.
(3) Dihydrolipoylprotein => Lipoylprotein. Dihydrolipoylprotein + NAD+ <=> Lipoylprotein + NADH + H+ (R03815, EC 1.8.1.4). Catalysed by dihydrolipoyl dehydrogenase: pdhD_1, pdhD_2, bfmBC_1, bfmBC_2.
(4) From the substrate of step 2: Glycine + Tetrahydrofolate => Ammonia + 5,10-Methylenetetrahydrofolate. Glycine + Tetrahydrofolate + NAD+ <=> 5,10-Methylenetetrahydrofolate + Ammonia + CO2 + NADH + H+ (R01221, EC 1.4.1.27). Catalysed by glycine cleavage system P protein (glycine dehydrogenase) subunit 1: Back11_37540; glycine cleavage system P protein (glycine dehydrogenase) subunit 2: Back11_37530; dihydrolipoyl dehydrogenase: pdhD_1, pdhD_2, bfmBC_1, bfmBC_2.

[Further reactions]
  Acetyl-CoA => Malonyl-CoA. ATP + Acetyl-CoA + HCO3- <=> ADP + Orthophosphate + Malonyl-CoA (R00742, EC 6.4.1.2). Catalysed by acetyl-CoA carboxylase, biotin carboxylase subunit: accC (Back11_24570); acetyl-CoA carboxylase carboxyl transferase subunit alpha: accA (Back11_28280); acetyl-CoA carboxylase carboxyl transferase subunit beta: accD (Back11_28290); acetyl-CoA carboxylase biotin carboxyl carrier protein: accB (Back11_24580).
  (S)-3-Hydroxybutanoyl-CoA <=> Acetoacetyl-CoA. (S)-3-Hydroxybutanoyl-CoA + NAD+ <=> Acetoacetyl-CoA + NADH + H+ (R01975, EC 1.1.1.35). Catalysed by 3-hydroxyacyl-CoA dehydrogenase: fadN (Back11_40870).
  Acetoacetyl-CoA <=> Acetyl-CoA. 2 Acetyl-CoA <=> CoA + Acetoacetyl-CoA (R00238, EC 2.3.1.9). Catalysed by acetyl-CoA C-acetyltransferase: Back11_30830, atoB (Back11_35800).
  Hydrogen peroxide => Oxygen. 2 Hydrogen peroxide <=> Oxygen + 2 H2O (R00009, EC 1.11.1.6). Catalysed by catalase: Back11_01640, katA (Back11_14260).
  (S)-Malate <=> Pyruvate. (S)-Malate + NAD+ <=> Pyruvate + CO2 + NADH + H+ (R00214, EC 1.1.1.38). Catalysed by malate dehydrogenase (oxaloacetate-decarboxylating): Back11_00110, Back11_01160, Back11_10620, Back11_32050.
  Acetate => Acetyl-CoA. ATP + Acetate + CoA <=> AMP + Diphosphate + Acetyl-CoA (R00235, EC 6.2.1.1). Catalysed by acetyl-CoA synthetase: acsA (Back11_09580).
  CO2 <=> CO. CO + H2O + 2 Oxidized ferredoxin <=> CO2 + 2 Reduced ferredoxin + 2 H+ (R07157, EC 1.2.7.4). Catalysed by anaerobic carbon-monoxide dehydrogenase iron sulfur subunit: Back11_41070.
  10-Formyltetrahydrofolate => 5,10-Methenyltetrahydrofolate. 5,10-Methenyltetrahydrofolate + H2O <=> 10-Formyltetrahydrofolate + H+ (R01655, EC 3.5.4.9). Catalysed by methylenetetrahydrofolate dehydrogenase (NADP+) / methenyltetrahydrofolate cyclohydrolase: Back11_04660, folD (Back11_24520).
  5,10-Methenyltetrahydrofolate => 5,10-Methylenetetrahydrofolate. 5,10-Methylenetetrahydrofolate + NADP+ <=> 5,10-Methenyltetrahydrofolate + NADPH (R01220, EC 1.5.1.5). Catalysed by methylenetetrahydrofolate dehydrogenase (NADP+) / methenyltetrahydrofolate cyclohydrolase: Back11_04660, folD.
  Propanoyl-CoA => Propenoyl-CoA. Electron-transferring flavoprotein + Propanoyl-CoA <=> Reduced electron-transferring flavoprotein + Propenoyl-CoA (R04432, EC 1.3.8.1). Catalysed by butyryl-CoA dehydrogenase: Back11_35810.
  3-Oxopropanoate => Acetyl-CoA. 3-Oxopropanoate + CoA + NAD+ <=> Acetyl-CoA + CO2 + NADH + H+ (R00705, EC 1.2.1.18, 1.2.1.27). Catalysed by malonate-semialdehyde dehydrogenase (acetylating) / methylmalonate-semialdehyde dehydrogenase: iolA2_1 (Back11_51090), iolA2_2 (Back11_57800).
  3-Oxopropanoate => Acetyl-CoA. 3-Oxopropanoate + CoA + NADP+ <=> Acetyl-CoA + CO2 + NADPH + H+ (R00706, EC 1.2.1.18). Catalysed by malonate-semialdehyde dehydrogenase (acetylating) / methylmalonate-semialdehyde dehydrogenase: iolA2_1, iolA2_2.
  2-Dehydro-3-deoxy-6-phospho-D-gluconate <=> D-Glyceraldehyde 3-phosphate + Pyruvate (R05605, EC 4.1.2.14). Catalysed by 2-dehydro-3-deoxyphosphogluconate aldolase / (4S)-4-hydroxy-2-oxoglutarate aldolase: Back11_32310.
  D-arabino-Hex-3-ulose 6-phosphate <=> D-Fructose 6-phosphate (R05339, EC 5.3.1.27). Catalysed by 6-phospho-3-hexuloisomerase: Back11_48230, Back11_58390.
  D-Ribose 5-phosphate <=> 5-Phospho-alpha-D-ribose 1-diphosphate. ATP + D-Ribose 5-phosphate <=> AMP + 5-Phospho-alpha-D-ribose 1-diphosphate (R01049, EC 2.7.6.1). Catalysed by ribose-phosphate pyrophosphokinase: prs_1 (Back11_19030), prs_2 (Back11_44840).
  Pyruvate => Acetyl-CoA. Pyruvate + CoA + NAD+ <=> Acetyl-CoA + CO2 + NADH + H+ (R00209, EC 1.2.1.104). Catalysed by pyruvate dehydrogenase E1 component subunit alpha: pdhA (Back11_12600); pyruvate dehydrogenase E1 component subunit beta: pdhB (Back11_12610); dihydrolipoyl dehydrogenase: pdhD_1, pdhD_2, bfmBC_1, bfmBC_2; pyruvate dehydrogenase E2 component (dihydrolipoyllysine-residue acetyltransferase): Back11_12620, Back11_55880.
  Crotonoyl-CoA => Butanoyl-CoA. Butanoyl-CoA + NAD+ <=> Crotonoyl-CoA + NADH + H+ (R01171, EC 1.3.1.44). Catalysed by enoyl-[acyl-carrier protein] reductase / trans-2-enoyl-CoA reductase (NAD+): fabV (Back11_45430).
  Butanoyl-CoA => Crotonoyl-CoA. Butanoyl-CoA + FAD <=> FADH2 + Crotonoyl-CoA (R01175, EC 1.3.8.1). Catalysed by butyryl-CoA dehydrogenase: Back11_35810.
  (S)-3-Hydroxybutanoyl-CoA <=> Acetoacetyl-CoA. (S)-3-Hydroxybutanoyl-CoA + NADP+ <=> Acetoacetyl-CoA + NADPH + H+ (R01976, EC 1.1.1.157). Catalysed by 3-hydroxybutyryl-CoA dehydrogenase: hbd_1 (Back11_22910), hbd_2 (Back11_35790).
  2-Oxoglutarate => Succinyl-CoA. 2-Oxoglutarate + CoA + NAD+ <=> Succinyl-CoA + CO2 + NADH + H+ (R08549, EC 1.2.1.105). Catalysed by 2-oxoglutarate dehydrogenase E1 component: odhA; dihydrolipoyl dehydrogenase: pdhD_1, pdhD_2, bfmBC_1, bfmBC_2; 2-oxoglutarate dehydrogenase E2 component (dihydrolipoamide succinyltransferase): odhB.
  alpha-D-Glucose 6-phosphate <=> beta-D-Fructose 6-phosphate (R02740, EC 5.3.1.9). Catalysed by glucose-6-phosphate isomerase: pgi.
  L-Serine => Ammonia + Pyruvate. L-Serine <=> Pyruvate + Ammonia (R00220, EC 4.3.1.17, 4.3.1.19). Catalysed by L-serine dehydratase: sdhB_1 (Back11_13640), sdhA_1 (Back11_13650); threonine dehydratase: ilvA (Back11_40950).
  D-Gluconic acid => 6-Phospho-D-gluconate. ATP + D-Gluconic acid <=> ADP + 6-Phospho-D-gluconate (R01737, EC 2.7.1.12). Catalysed by gluconokinase: Back11_09410.
  D-Glucono-1,5-lactone => D-Gluconic acid. D-Glucono-1,5-lactone + H2O <=> D-Gluconic acid (R01519, EC 3.1.1.17). Catalysed by gluconolactonase: Back11_55800.

[Modules complete in this genome]
  Serine biosynthesis, glycerate-3P => serine (M00020)
  Cysteine biosynthesis, serine => cysteine (M00021)
  Citrate cycle, first carbon oxidation, oxaloacetate => 2-oxoglutarate (M00010)
  Citrate cycle, second carbon oxidation, 2-oxoglutarate => oxaloacetate (M00011)
  Glycolysis, core module involving three-carbon compounds (M00002)
  Pentose phosphate pathway (Pentose phosphate cycle) (M00004)
  PRPP biosynthesis, ribose-5P => PRPP (M00005)
  Pentose phosphate pathway, oxidative phase, glucose-6P => ribulose-5P (M00006)
  Glycolysis (Embden-Meyerhof pathway), glucose => pyruvate (M00001)
  Pentose phosphate pathway, non-oxidative phase, fructose-6P => ribose-5P (M00007)
  Citrate cycle (TCA cycle, Krebs cycle) (M00009)
  Phosphate acetyltransferase-acetate kinase pathway, acetyl-CoA => acetate (M00579)
  CAM (Crassulacean acid metabolism), dark (M00168)
  Pyruvate oxidation, pyruvate => acetyl-CoA (M00307)
  Methylcitrate cycle (M00982)
